A KEGG organism pathway
Organism: Helicobacter pylori P12 (Prokaryotes > Bacteria > Campylobacterota > Helicobacter)
Projected from a reference pathway through KEGG orthologs, so not all of it need apply to this organism.

[Reactions]
- Succinate + Quinone => Fumarate + Hydroquinone. Quinone + Succinate <=> Hydroquinone + Fumarate (R02164, EC 1.3.5.1). Catalysed by succinate dehydrogenase flavoprotein subunit: frdA (HPP12_0193); succinate dehydrogenase iron-sulfur subunit: frdB (HPP12_0192); succinate dehydrogenase subunit C: frdC (HPP12_0194).
- Ubiquinone + NADH + H+ => Ubiquinol + NAD+. Ubiquinone + NADH + H+ + 4 H+ <=> Ubiquinol + NAD+ + 4 H+ (R11945, EC 7.1.1.2). Catalysed by NADH-quinone oxidoreductase subunit A: nuoA (HPP12_1226); NADH-quinone oxidoreductase subunit B: nuoB (HPP12_1227); NADH-quinone oxidoreductase subunit C: nuoC (HPP12_1228); NADH-quinone oxidoreductase subunit D: nuoD (HPP12_1229); NADH-quinone oxidoreductase subunit E: nuoE (HPP12_1230); NADH-quinone oxidoreductase subunit F: nuoF (HPP12_1231); NADH-quinone oxidoreductase subunit G: nuoG (HPP12_1232); NADH-quinone oxidoreductase subunit H: nuoH (HPP12_1233); NADH-quinone oxidoreductase subunit I: nuoI (HPP12_1234); NADH-quinone oxidoreductase subunit J: nuoJ (HPP12_1235); NADH-quinone oxidoreductase subunit K: nuoK (HPP12_1236); NADH-quinone oxidoreductase subunit L: nuoL (HPP12_1237); NADH-quinone oxidoreductase subunit M: nuoM (HPP12_1238); NADH-quinone oxidoreductase subunit N: nuoN (HPP12_1239).

[Other genes on the map]
- petA (HPP12_1544): ubiquinol cytochrome C oxidoreductase rieske 2Fe-2S subunit [K00411; EC 7.1.1.8]
- HPP12_1545: ubiquinol cytochrome C oxidoreductase cytochrome B subunit [K00412]
- HPP12_1546: ubiquinol cytochrome C oxidoreductase cytochrome C1 [K00413]
- fixN (HPP12_0143): cytochrome C oxidase heme B and copper-binding subunit [K00404; EC 7.1.1.9]
- fixO (HPP12_0144): cytochrome C oxidase monoheme subunit [K00405]
- fixQ (HPP12_0145): cytochrome C oxidase subunit Q [K00407]
- fixP (HPP12_0146): cytochrome C oxidase diheme subunit [K00406]
- HPP12_1193: cytochrome C553 [K08738]
- HPP12_1100: ATP synthase F1 subunit alpha [K02111; EC 7.1.2.2, 7.2.2.1]
- HPP12_1098: ATP synthase F1 subunit beta [K02112; EC 7.1.2.2, 7.2.2.1]
- HPP12_1099: ATP synthase F1 subunit gamma [K02115]
- HPP12_1101: ATP synthase F1 subunit delta [K02113]
- HPP12_1097: ATP synthase F1 subunit epsilon [K02114]
- atpB (HPP12_0835): ATP synthase F0 subunit A [K02108]
- HPP12_1102: ATP synthase F0 subunit B [K02109]
- HPP12_1103: ATP synthase F0 subunit b' [K02109]
- HPP12_1177: ATP synthase F0 subunit C [K02110]
- ppa (HPP12_0629): inorganic pyrophosphatase [K01507; EC 3.6.1.1]
- HPP12_0633: hypothetical protein [K01507; EC 3.6.1.1]
- ppk (HPP12_0433): polyphosphate kinase [K00937; EC 2.7.4.1]

[Compounds on the reference map, across all species]
H2O; ATP; NAD+; NADH; Oxygen; ADP; Orthophosphate; Diphosphate; Succinate; H+; Fumarate; Triphosphate

The pathway described above: Oxidative phosphorylation - Helicobacter pylori P12
KEGG pathway hpp00190
Class: Metabolism > Energy metabolism

[Modules complete in this genome]
- Cytochrome c oxidase, cbb3-type (M00156)
- NADH:quinone oxidoreductase, prokaryotes (M00144)
- Cytochrome bc1 complex respiratory unit (M00151)
- F-type ATPase, prokaryotes and chloroplasts (M00157)
